Reactions with no subsystem in Haemophilus influenzae 86-028NP
Subsystem of 281310.6 (emmamglass/PATHGENN), a genome-scale metabolic model of Haemophilus influenzae 86-028NP. It holds 78 reactions and 70 genes.
The model names genes by KEGG entries, such as acy:Anacy_3574. These are probably homologs, not this organism's own genes.

1. UDP-N-acetyl-D-glucosamine:protein-O-beta-N-acetyl-D-glucosaminyl transferase, EC 2.4.1.255
   UDP-N-acetylglucosamine + [Protein]-L-serine ⇌ UDP + [Protein]-3-O-(N-acetyl-D-glucosaminyl)-L-serine  (cytosol)
   Genes: acy:Anacy_3574 or pmf:P9303_02811

2. tRNA containing 5-carboxymethylaminomethyl-2-thiouridine:oxygenoxidoreductase, EC 1.5.3.-
   tRNA containing cnm5s2U + O2 + H2O ⇌ H2O2 + Glyoxalate + tRNA containing 5-aminomethyl-2-thiouridine  (cytosol)
   Genes: hit:NTHI1599

3. S-adenosyl-L-methionine:tRNA 5-methylaminomethyl-2-thiouridinemethyltransferase, EC 2.1.1.61
   tRNA containing 5-aminomethyl-2-thiouridine + S-Adenosyl-L-methionine ⇌ tRNA containing 5-methylaminomethyl-2-thiouridylate + S-Adenosyl-homocysteine + H+  (cytosol)
   Genes: hit:NTHI1599

4. precorrin-6Y C5,15-methyltransferase (decarboxylating), EC 2.1.1.132
   Cobalt-precorrin 6B + 2 S-Adenosyl-L-methionine ⇌ Cobalt-precorrin 8 + CO2 + 2 S-Adenosyl-homocysteine + H+  (cytosol)
   Genes: mel:Metbo_0988

5. [enzyme]-S-sulfanylcysteine:tRNA-uridine sulfurtransferase(ATP-hydrolysing), EC 2.8.1.4
   tRNA uridine + C15812 + ATP ⇌ tRNA containing s2U + AMP + C15811 + PPi  (cytosol)
   Genes: rrd:RradSPS_1358 or hiw:NTHI477_01205 or fph:Fphi_1863

6. R05617_c
   14 Farnesylfarnesylgeraniol + 37 1-4-Dihydroxy-2-naphthoate ⇌ 47 2dmmq7 + 27 CO2 + 14 PPi + 135 H+  (cytosol)
   Genes: hih:NF38_02520

7. ATP:adenylylsulfate 3'-phosphotransferase, EC 2.7.1.25
   Adenylylselenate + ATP ⇌ 3'-Phosphoadenylylselenate + ADP + H+  (cytosol)
   Genes: hhl:Halha_2370 or ksc:CD178_02331 or rpe:RPE_1761 or sno:Snov_3279 or nde:NIDE0411 or pla:Plav_3064

8. Methanol Hydrogen Peroxide Oxidoreductase, EC 1.11.1.21, 1.11.1.6, 1.11.1.7
   Methanol + H2O2 → Formaldehyde + 2 H2O  (cytosol)
   Genes: hit:NTHI1099

9. NADH:(quinone-acceptor) oxidoreductase, EC 1.6.5.2
   Vitamin K + NADH + H+ ⇌ Reduced Vitamin K + NAD  (cytosol)
   Genes: esj:SJ05684_b55300 or hih:NF38_07525 or meth:MBMB1_1731 or asx:CDL62_16790

10. Protein N6 Octanoyl Lysine Sulfur Sulfurtransferase
   2 S + S-Adenosyl-L-methionine + Protein N6-(octanoyl)lysine ⇌ 5'-Deoxyadenosine + Protein N6-(lipoyl)lysine + L-Methionine + H+  (cytosol)
   Genes: hit:NTHI0033

11. Protein biosynthesis
   0.5 L-Alanine + 0.25 L-Arginine + 0.5 L-Asparagine + 0.5 L-Aspartate + 0.05 L-Cysteine + 0.25 L-Glutamine + 0.5 L-Glutamate + 0.5 Glycine + 0.05 L-Histidine + 0.5 L-Isoleucine + 0.5 L-Leucine + 0.5 L-Lysine + 0.25 L-Methionine + 0.5 L-Phenylalanine + 0.25 L-Proline + 0.5 L-Serine + 0.5 L-Threonine + 0.05 L-Tryptophan + 0.25 L-Tyrosine + 0.5 L-Valine + H2O + 20 ATP → Protein biosynthesis + 20 ADP + 20 Phosphate  (cytosol)

12. Biomass Reaction
   0.4 Protein biosynthesis + 0.15 RNA transcription + 0.05 DNA replication + 0.05 Lipid + 0.2 Cofactor Pool + 20 H2O + 20 ATP → Biomass + 20 ADP + 20 Phosphate  (cytosol)

13. 3'(2'),5'-BISPHOSPHATE-NUCLEOTIDASE-RXN, EC 3.1.3.7
   Adenosine 3-5-bisphosphate + H2O → Phosphate + AMP  (cytosol)
   Genes: dal:Dalk_2742 or hit:NTHI0687 or hit:NTHI1746

14. Pled, EC 2.7.7.65
   2 GTP ⇌ cdiGMP + 2 PPi + 2 H+  (cytosol)
   Genes: mls:MSLAZ_1145 or swo:Swol_0600 or tjr:TherJR_1765

15. (S)-2-Acetolactate pyruvate-lyase (carboxylating), EC 2.2.1.6
   2-Hydroxyethyl-ThPP + Pyruvate ⇌ TPP + (2S)-2-hydroxy-2-methyl-3-oxobutanoate  (cytosol)
   Genes: hit:NTHI1468 or hin:HI1584 or hit:NTHI0894

16. (S)-2-Aceto-2-hydroxybutanoate pyruvate-lyase (carboxylating), EC 2.2.1.6
   2-Oxobutyrate + 2-Hydroxyethyl-ThPP ⇌ 2-Aceto-2-hydroxybutanoate + TPP  (cytosol)
   Genes: hit:NTHI1468 or hin:HI1584 or hit:NTHI0894

17. 2-Acetolactate pyruvate-lyase (carboxylating), EC 2.2.1.6
   Pyruvate + 2-Hydroxyethyl-ThPP ⇌ TPP + ALCTT  (cytosol)
   Genes: hit:NTHI1468 or hin:HI1584 or hit:NTHI0894

18. N-Acetylmuramoyl-Ala amidohydrolase, EC 3.5.1.28
   N-Acetylmuramoyl-Ala + H2O ⇌ N-Acetyl-D-muramoate + L-Alanine  (cytosol)
   Genes: cth:Cthe_0605 or rli:RLO149_c011420 or hit:NTHI0079

19. Dihydrolipoamide Dehydrogenase, EC 1.8.1.4
   Dihydrolipoamide + NAD ⇌ Lipoamide + NADH + H+  (cytosol)
   Genes: spho:C3E99_02635 or hit:NTHI1935

20. PYRUVATEDECARB-RXN, EC 1.2.4.1
   Pyruvate + H+ + Lipoamide → CO2 + S-Acetyldihydrolipoamide  (cytosol)
   Genes: hit:NTHI1933

21. 3-Methyl-2-Oxobutanoate:Lipoamide Oxidoreductase(Decarboxylating And Acceptor-2-Methylpropanoylating), EC 1.2.4.4
   H+ + 3-Methyl-2-oxobutanoate + Lipoamide → S-(2-Methylpropionyl)-dihydrolipoamide + CO2  (cytosol)
   Genes: phm:PSMK_10410

22. 2-oxoisovalerate dehydrogenase, putative / 3-methyl-2-oxobutanoate dehydrogenase, putative / branched-chain alpha-keto acid dehydrogenase E1 alpha subunit, putative, EC 1.2.4.4
   2-Oxo-3-methylvalerate + H+ + Lipoamide ⇌ S-(2-Methylbutanoyl)-dihydrolipoamide + CO2  (cytosol)
   Genes: phm:PSMK_10410

23. O3-Acetyl-L-serine acetate-lyase (adding hydrogen sulfide), EC 2.5.1.47, 2.5.1.49
   H2S2O3 + O-Acetyl-L-serine + trdrd ⇌ Acetate + Sulfite + H+ + L-Cysteine + trdox  (cytosol)
   Genes: pfla:Pflav_073950 or hit:NTHI1269 or thap:FNC98_15825

24. Acetate:citrate-(pro-3S)-lyase(thiol-form) ligase (AMP-forming), EC 6.2.1.22
   Citrate (pro-3S)-lyase (thiol form) + ATP + Acetate ⇌ Citrate (pro-3S)-lyase (acetyl form) + PPi + AMP + H+  (cytosol)
   Genes: hit:NTHI0032

25. Citrate Oxaloacetate-Lyase (Forming Acetate From The Pro-S Carboxymethyl Group Of Citrate), EC 4.1.3.6
   Citrate ⇌ Acetate + Oxaloacetate  (cytosol)
   Genes: hit:NTHI0029 or hit:NTHI0030 or hit:NTHI0031

26. Hydrogen Sulfide Nadp Oxidoreductase
   3 H2O + NADP + H2S ⇌ NADPH + 5 H+ + Sulfite  (cytosol)
   Genes: arx:ARZXY2_1496

27. O-Succinylhomoserine (Thiol)-Lyase, EC 2.5.1.48
   L-Cysteine + O-Succinyl-L-homoserine → Cystathionine + Succinate + H+  (cytosol)
   Genes: hia:H733_0649

28. protoporphyrinogen oxidase (anaerobic), EC 1.3.3.4
   3 Fumarate + ProtoporphyrinogenIX ⇌ 3 Succinate + Protoporphyrin  (cytosol)

29. Protoporphyrinogen oxidase, EC 1.3.3.4
   3 O2 + 6 H+ + ProtoporphyrinogenIX ⇌ 6 H2O + Protoporphyrin  (cytosol)

30. Monocarboxylic acid amide amidohydrolase, EC 3.5.1.4
   Monocarboxylic acid amide + H2O ⇌ Carboxylic acid + NH3  (cytosol)
   Genes: lagg:B0E33_10030

31. tRNA-guanine:queuine tRNA-ribosyltransferase, EC 2.4.2.29
   Base Q + tRNA guanine ⇌ tRNA queuine + Guanine  (cytosol)
   Genes: psf:PSE_3210 or hit:NTHI0350

32. CTP:tRNA cytidylyltransferase, EC 2.7.7.72
   tRNA with a 3' cytidine + CTP ⇌ tRNA with a 3' CC + PPi + H+  (cytosol)
   Genes: hit:NTHI1436 or bbat:Bdt_1797

33. ATP:tRNA adenylyltransferase, EC 2.7.7.72
   tRNA with a 3' CC + ATP ⇌ tRNA with a 3' CCA end + PPi + H+  (cytosol)
   Genes: hit:NTHI1436 or bbat:Bdt_1797

34. Atp:L-Selenomethione S-Adenosyltransferase, EC 2.5.1.6
   H2O + ATP + Selenomethionine ⇌ Se-Adenosylselenomethionine + Phosphate + PPi + H+  (cytosol)
   Genes: hit:NTHI1340

35. dTDPglucose 4-epimerase, EC 5.1.3.2
   dTDPglucose ⇌ dTDP-galactose  (cytosol)
   Genes: chy:CHY_0545 or hit:NTHI0471

36. ATP:N-acetyl-D-glucosamine 1-phosphotransferase, EC 2.7.1.162
   ATP + N-Acetyl-beta-D-glucosamine ⇌ 2-acetamido-2-deoxy-1-O-phosphonato-alpha-D-glucopyranose + ADP + H+  (cytosol)
   Genes: mbas:ALGA_0544 or bmel:DK63_1465

37. 1.3.1.10-RXN, EC 1.3.1.104, 1.3.1.39
   Acyl-[acyl-carrier protein] + NADP ⇌ trans-2,3-Dehydroacyl-[acyl-carrier protein] + NADPH + H+  (cytosol)
   Genes: hin:HI1734

38. Histidinol dehydrogenase, EC 1.1.1.23
   H2O + 2 NAD + L-Histidinol ⇌ 2 NADH + 3 H+ + L-Histidine  (cytosol)
   Genes: hit:NTHI0600

39. Glucose 6-Phosphate Dehydrogenase (G6P-A), EC 1.1.1.49
   NADP + 6-O-phosphonato-alpha-D-glucopyranose ⇌ NADPH + H+ + 6-phospho-D-glucono-1-5-lactone  (cytosol)
   Genes: hit:NTHI0686

40. glutathione-disulfide reductase, EC 1.8.1.7
   NADH + H+ + Oxidized glutathione ⇌ NAD + 2 GSH  (cytosol)
   Genes: hit:NTHI0251

41. 4-(phosphonooxy)threonine:NAD oxidoreductase, EC 1.1.1.262
   NAD + 4-(Phosphonooxy)-threonine → NADH + CO2 + 3-Amino-2-oxopropyl phosphate  (cytosol)
   Genes: rhj:HZY79_12550

42. UDP-alpha-D-glucose:glycogenin alpha-D-glucosyltransferase, EC 2.4.1.186
   Glycogenin + UDP-glucose ⇌ alpha-D-Glucosylglycogenin + UDP  (cytosol)
   Genes: lxl:KDY119_03249

43. Cyanoglycoside glucohydrolase, EC 3.2.1.21
   Cyanoglycoside + H2O ⇌ Cyanohydrin + D-Glucose  (cytosol)
   Genes: now:GBF35_11770 or noa:BKM31_32915

44. Purine-Nucleoside:Phosphate Ribosyltransferase, EC 2.4.2.1
   Purine + Ribose 1-phosphate → Nebularine + Phosphate  (cytosol)
   Genes: hin:HI0518

45. Udp-N-Acetyl-D-Galactosamine:D-Glucuronyl-N-Acetyl-1,3-Beta-D-Galactosaminylproteoglycan Beta-1,4-N-Acetylgalactosaminyltransferase, EC 2.4.1.175
   D-Glucuronyl-N-acetyl-1,3-beta-D-galactosaminylproteoglycan + UDP-N-acetyl-D-galactosamine ⇌ N-Acetyl-beta-D-galactosaminyl-1,4-beta-D-glucuronyl-N-acetyl-1,3- beta-D-galactosaminylproteoglycan + UDP  (cytosol)
   Genes: this:HZT40_01845

46. Alpha-D-Glucuronate:N-Acetyl-Beta-D-Galactosaminyl-(1->4)-Beta-D-Glucuronosyl-Proteoglycan 3-Beta-Glucuronosyltransferase, EC 2.4.1.226
   N-Acetyl-beta-D-galactosaminyl-(1->4)-beta-D- glucuronosylproteoglycan + UDPglucuronate ⇌ beta-D-Glucuronosyl-(1->3)-N-acetyl-beta-D-galactosaminyl-(1->4)- beta-D-glucuronosylproteoglycan + UDP  (cytosol)
   Genes: this:HZT40_01845

47. RNA transcription
   0.5 CTP + 0.5 UTP + 2 ATP + 0.5 GTP + H2O → RNA transcription + 2 ADP + 2 Phosphate + PPi  (cytosol)

48. Fatty acid oxidation (tetradecanoate)
   6 NADH + PPi + AMP + 7 Acetyl-CoA + 7 H+ + 6 FADH2 → Myristic acid + 6 H2O + ATP + 6 NAD + 7 CoA + 6 FAD  (cytosol)

49. Lysophospholipase L2 (2-acylglycerophosphotidate, n-C14:0), EC 3.1.1.5
   2-tetradecanoyl-sn-glycerol 3-phosphate + H2O ⇌ 2 H+ + Glycerol-3-phosphate + Myristic acid  (cytosol)

50. Phosphatidylglycerol synthase (n-C16:0), EC 2.7.8.5
   CDP-1,2-dihexadecanoylglycerol + Glycerol-3-phosphate ⇌ Phosphatidylglycerophosphate dihexadecanoyl + CMP  (cytosol)

51. Lipid composition
   0.005 Phosphatidylglycerophosphate ditetradecanoyl + 0.005 Phosphatidylglycerophosphate dihexadecanoyl + 0.005 Phosphatidylglycerol dioctadecanoyl + 0.005 Diglucosyl-1,2 dipalmitoylglycerol + 0.005 Diglucosyl-1,2 dimyristoylglycerol + 0.005 Monoglucosyl-1,2 dipalmitoylglycerol + 0.005 Monoglucosyl-1,2 dimyristoylglycerol → Lipid  (cytosol)

52. Lysophospholipase L2 (2-acylglycerophosphotidate, n-C18:0), EC 3.1.1.5
   H2O + 2-octadecanoyl-sn-glycerol 3-phosphate ⇌ 2 H+ + Glycerol-3-phosphate + ocdca  (cytosol)

53. Lysophospholipase L2 (2-acylglycerophosphotidate, n-C16:0), EC 3.1.1.5
   H2O + 2-hexadecanoyl-sn-glycerol 3-phosphate ⇌ 2 H+ + Glycerol-3-phosphate + Palmitate  (cytosol)

54. Phosphatidylglycerol synthase (n-C14:0), EC 2.7.8.5
   Glycerol-3-phosphate + CDP-1,2-ditetradecanoylglycerol ⇌ CMP + Phosphatidylglycerophosphate ditetradecanoyl  (cytosol)

55. Phospholipase A1 (phosphatidate, n-C16:0) (periplasm), EC 3.1.1.32
   H2O + 1,2-dihexadecanoyl-sn-glycerol 3-phosphate ⇌ 2-hexadecanoyl-sn-glycerol 3-phosphate + H+ + Palmitate  (cytosol)

56. Phospholipase A1 (phosphatidate, n-C18:0) (periplasm), EC 3.1.1.32
   1,2-dioctadecanoyl-sn-glycerol 3-phosphate + H2O ⇌ ocdca + 2-octadecanoyl-sn-glycerol 3-phosphate + H+  (cytosol)

57. Phospholipase A1 (phosphatidate, n-C14:0) (periplasm), EC 3.1.1.32
   H2O + 1,2-ditetradecanoyl-sn-glycerol 3-phosphate ⇌ H+ + Myristic acid + 2-tetradecanoyl-sn-glycerol 3-phosphate  (cytosol)

58. Fatty acid oxidation (octadecanoate)
   8 NADH + PPi + AMP + 9 Acetyl-CoA + 9 H+ + 8 FADH2 → 8 H2O + ATP + 8 NAD + 9 CoA + 8 FAD + ocdca  (cytosol)

59. CDP-Diacylglycerol pyrophostatase (n-C16:0), EC 3.6.1.26
   CDP-1,2-dihexadecanoylglycerol + H2O ⇌ 1,2-dihexadecanoyl-sn-glycerol 3-phosphate + CMP + H+  (cytosol)

60. diacylglycerol kinase (n-C16:0), EC 2.7.1.107
   ATP + 1,2-Diacyl-sn-glycerol dihexadecanoyl ⇌ ADP + 1,2-dihexadecanoyl-sn-glycerol 3-phosphate  (cytosol)

61. Fatty acid oxidation (n-C16:0)
   7 NADH + PPi + AMP + 8 Acetyl-CoA + 8 H+ + 7 FADH2 → 7 H2O + ATP + 7 NAD + 8 CoA + 7 FAD + Palmitate  (cytosol)

62. myristoyl-UDP-glucosyltransferase (monoglucosyl)
   1,2-Diacyl-sn-glycerol ditetradecanoyl + UDP-glucose ⇌ Monoglucosyl-1,2 dimyristoylglycerol + UDP  (cytosol)

63. myristoyl-UDP-glucosyltransferase (diglucosyl)
   UDP-glucose + Monoglucosyl-1,2 dimyristoylglycerol ⇌ Diglucosyl-1,2 dimyristoylglycerol + UDP  (cytosol)

64. DNA replication
   dATP + 0.5 dCTP + TTP + 0.5 dGTP + 4 ATP + H2O → DNA replication + 4 ADP + 4 Phosphate + PPi  (cytosol)

65. diacylglycerol kinase (n-C14:0), EC 2.7.1.107
   ATP + 1,2-Diacyl-sn-glycerol ditetradecanoyl ⇌ 1,2-ditetradecanoyl-sn-glycerol 3-phosphate + ADP  (cytosol)

66. CDP-Diacylglycerol pyrophostatase (n-C14:0), EC 3.6.1.26
   CDP-1,2-ditetradecanoylglycerol + H2O ⇌ CMP + H+ + 1,2-ditetradecanoyl-sn-glycerol 3-phosphate  (cytosol)

67. Hydrogen selenide:NADP+ oxidoreductase, EC 1.8.1.2
   3 H2O + 3 NADPH + Selenide ⇌ 3 NADP + 10 H+ + Selenite  (cytosol)

68. palmitoyl-UDP-glucosyltransferase (monoglucosyl)
   1,2-Diacyl-sn-glycerol dihexadecanoyl + UDP-glucose ⇌ Monoglucosyl-1,2 dipalmitoylglycerol + UDP  (cytosol)

69. palmitoyl-UDP-glucosyltransferase (diglucosyl)
   UDP-glucose + Monoglucosyl-1,2 dipalmitoylglycerol ⇌ Diglucosyl-1,2 dipalmitoylglycerol + UDP  (cytosol)

70. Cofactor Pool
   0.005 K+ + 0.005 BIOT + 0.005 PAN + 0.005 Pyridoxol + 0.005 Folate + 0.005 Nicotinamide + 0.005 ABEE + 0.005 Riboflavin + 0.005 Thiamin + 0.005 Co2+ + 0.005 Mn2+ + 0.005 Mg + 0.005 Na+ + 0.005 Ca2+ + 0.005 Fe2+ + 0.005 Cl- + 0.005 Acetyl-CoA + 0.0005 CoA + 0.0005 FAD + 0.005 NAD + 0.005 NADH + 0.005 NADP + 0.005 NADPH + 0.005 ATP + 0.005 ADP + 0.5 Phosphate + 0.005 PPi + 0.005 GTP + 0.005 GDP → Cofactor Pool  (cytosol)

71. Sodium Pump, EC 3.6.3.9, 7.2.2.l
   H2O [extracellular] + ATP [cytosol] + 2 K+ [extracellular] + 3 Na+ [extracellular] ⇌ ADP [cytosol] + Phosphate [cytosol] + H+ [cytosol] + 2 K+ [cytosol] + 3 Na+ [cytosol]

72. biotin carboxylase, EC 6.3.4.14
   Holo-[carboxylase] + ATP + H2CO3 ⇌ Carboxybiotin-carboxyl-carrier protein + ADP + Phosphate + H+  (cytosol)
   Genes: hit:NTHI1145

73. Acetyl-Coa Carboxylase (Biotin-Dependent), EC 6.4.1.2
   Acetyl-CoA + Carboxybiotin-carboxyl-carrier protein ⇌ Malonyl-CoA + Holo-[carboxylase]  (cytosol)
   Genes: hit:NTHI0528 or hin:HI1260

74. Cytochrome C Oxidase, EC 1.7.2.1, 1.9.3.1
   O2 + 4 H+ + 4 Cytochrome c2+ ⇌ 2 H2O + 4 Cytochrome c3+  (cytosol)
   Genes: hhy:Halhy_4875

75. Nitrite:(acceptor) oxidoreductase, EC 1.7.99.4
   H2O + Nitrite + 2 Cytochrome c3+ ⇌ Nitrate + 3 H+ + 2 Cytochrome c2+  (cytosol)
   Genes: hit:NTHI0463

76. Ferrocytochrome C Oxygen Oxidoreductase
   3 O2 + 12 H+ + 4 Cytochrome c2+ ⇌ 6 H2O + 4 Cytochrome c3+  (cytosol)

77. cardiolipin synthase (periplasmic, n-C18:0)
   2 Phosphatidylglycerol dioctadecanoyl ⇌ cardiolipin tetraoctadecanoyl + Glycerol  (cytosol)

78. cardiolipin hydrolase (periplasm, n-C18:0)
   cardiolipin tetraoctadecanoyl + H2O ⇌ 1,2-dioctadecanoyl-sn-glycerol 3-phosphate + Phosphatidylglycerol dioctadecanoyl  (cytosol)